# Cardiolipin Biosynthesis CL(15:0/15:0/i-18:0/i-21:0) (SMP0204618)

Organism: Homo sapiens
Category: Metabolite Pathway / Metabolic

## Summary
Cardiolipin (CL) is an important component of the inner mitochondrial membrane where it constitutes about 20% of the total lipid composition. It is essential for the optimal function of numerous enzymes that are involved in mitochondrial energy metabolism (Wikipedia). Cardiolipin biosynthesis occurs mainly in the mitochondria, but there also exists an alternative synthesis route for CDP-diacylglycerol that takes place in the endoplasmic reticulum. This second route may supplement this pathway. All membrane-localized enzymes are coloured dark green in the image. First, dihydroxyacetone phosphate (or glycerone phosphate) from glycolysis is used by the cytosolic enzyme glycerol-3-phosphate dehydrogenase [NAD(+)] to synthesize sn-glycerol 3-phosphate. Second, the mitochondrial outer membrane enzyme glycerol-3-phosphate acyltransferase esterifies an acyl-group to the sn-1 position of sn-glycerol 3-phosphate to form 1-acyl-sn-glycerol 3-phosphate (lysophosphatidic acid or LPA). Third, the enzyme 1-acyl-sn-glycerol-3-phosphate acyltransferase converts LPA into phosphatidic acid (PA or 1,2-diacyl-sn-glycerol 3-phosphate) by esterifying an acyl-group to the sn-2 position of the glycerol backbone. PA is then transferred to the inner mitochondrial membrane to continue cardiolipin synthesis. Fourth, magnesium-dependent phosphatidate cytidylyltransferase catalyzes the conversion of PA into CDP-diacylglycerol. Fifth, CDP-diacylglycerol--glycerol-3-phosphate 3-phosphatidyltransferase synthesizes phosphatidylglycerophosphate (PGP). Sixth, phosphatidylglycerophosphatase and protein-tyrosine phosphatase dephosphorylates PGP to form phosphatidylglycerol (PG). Last, cardiolipin synthase catalyzes the synthesis of cardiolipin by transferring a phosphatidyl group from a second CDP-diacylglycerol to PG. It requires a divalent metal cation cofactor.

## Reactions among these elements
1. Dihydroxyacetone phosphate + NADH => Glycerol 3-phosphate + NAD; catalysed by Glycerol-3-phosphate dehydrogenase [NAD(+)], cytoplasmic (GPD1)
2. CDP-DG(15:0/15:0) + Glycerol 3-phosphate => PGP(15:0/15:0) + Cytidine monophosphate; catalysed by CDP-diacylglycerol--glycerol-3-phosphate 3-phosphatidyltransferase, mitochondrial
3. Pentadecanoyl-CoA + Glycerol 3-phosphate => Coenzyme A + LysoPA(15:0/0:0); catalysed by Glycerol-3-phosphate acyltransferase (GPAM), glycerol-3-phosphate acyltransferase
4. LysoPA(15:0/0:0) + Pentadecanoyl-CoA => Coenzyme A + PA(15:0/15:0); catalysed by 1-Acyl-sn-glycerol-3-phosphate acyltransferase epsilon

## Proteins
Glycerol-3-phosphate dehydrogenase [NAD(+)], cytoplasmic (GPD1, P21695); 1-Acyl-sn-glycerol-3-phosphate acyltransferase epsilon (AGPAT5, Q9NUQ2); Phosphatidate cytidylyltransferase 2 (CDS2, O95674); CDP-diacylglycerol--glycerol-3-phosphate 3-phosphatidyltransferase, mitochondrial (PGS1, Q32NB8); Phosphatidylglycerophosphatase and protein-tyrosine phosphatase 1 (PTPMT1, Q8WUK0); Cardiolipin synthase (CRLS1, Q9UJA2); Glycerol-3-phosphate acyltransferase

## Genes in the diagram
GPAM

## Metabolites
CDP-DG(15:0/15:0); CDP-DG(i-18:0/i-21:0); Coenzyme A; Cytidine monophosphate; Cytidine triphosphate; Dihydroxyacetone phosphate; Glycerol 3-phosphate; Hydrogen Ion; LysoPA(15:0/0:0); NAD; NADH; PA(15:0/15:0); Pentadecanoyl-CoA; PG(16:0/16:0); PGP(15:0/15:0); Phosphate; Pyrophosphate; Water

## References
PMID 16678169, PMID 21173190, PMID 22409430, PMID 18238778, PMID 16460752, PMID 24549054, PMID 7772607, PMID 14702039, PMID 17974005